S66_minglc_871_04-11-2021 (andreas-wagner-uzh/community-assembly-2022): Cysteine and methionine metabolism
Organism: an organism or community that the file does not name
9 reactions.
The model file names no subsystems; reactions are grouped by the subsystem or pathway that their identifiers have in BiGG, VMH, KEGG or MetaCyc, so a group may be only a fragment of its pathway.

- O2 + 1,2-dihydroxy-3-keto-5-methylthiopentene => for + 4-methylthio 2-oxobutyrate in the cytosol. 1,2-dihydroxy-5-(methylthio)pent-1-en-3-one:oxygen oxidoreductase, no gene assigned.
- 2-Oxoglutarate + L-Cysteate <=> L-Glutamate + 3-Sulfopyruvate in the cytosol. L-Cysteate:2-oxoglutarate aminotransferase, no gene assigned.
- H2O + S-Adenosyl-homocysteine => Homocysteine + adn in the cytosol. S-Adenosyl-L-homocysteine hydrolase, no gene assigned.
- L-Serine => H2O + Dehydroalanine in the cytosol. L-Serine hydro-lyase (deaminating), no gene assigned.
- H2O + L-Cysteine <=> NH3 + Pyruvate + H2S in the cytosol. L-Cysteine L-homocysteine-lyase (deaminating), no gene assigned.
- H2S + O-Acetyl-L-homoserine => Acetate + Homocysteine in the cytosol. O-Acetyl-L-homoserine acetate-lyase (adding methanethiol), no gene assigned.
- H2O + O-Succinyl-L-homoserine => NH3 + Succinate + 2-Oxobutyrate in the cytosol. O-Succinyl-L-homoserine succinate-lyase (adding cysteine), no gene assigned.
- Acetyl-CoA + hom-L => CoA + O-Acetyl-L-homoserine in the cytosol. Acetyl-CoA:L-homoserine O-acetyltransferase, no gene assigned.
- 2-Oxoglutarate + 3sala => L-Glutamate + 3-Sulfinopyruvate in the cytosol. 3-Sulfino-L-alanine:2-oxoglutarate aminotransferase, no gene assigned.